# Cardiolipin Biosynthesis CL(i-15:0/23:0/24:0/a-25:0) (SMP0288183, PW290063)

Organism: Homo sapiens
Category: Metabolite Pathway / Metabolic

## Description
Cardiolipin (CL) is an important component of the inner mitochondrial membrane where it constitutes about 20% of the total lipid composition. It is essential for the optimal function of numerous enzymes that are involved in mitochondrial energy metabolism (Wikipedia). Cardiolipin biosynthesis occurs mainly in the mitochondria, but there also exists an alternative synthesis route for CDP-diacylglycerol that takes place in the endoplasmic reticulum. This second route may supplement this pathway. All membrane-localized enzymes are coloured dark green in the image. First, dihydroxyacetone phosphate (or glycerone phosphate) from glycolysis is used by the cytosolic enzyme glycerol-3-phosphate dehydrogenase [NAD(+)] to synthesize sn-glycerol 3-phosphate. Second, the mitochondrial outer membrane enzyme glycerol-3-phosphate acyltransferase esterifies an acyl-group to the sn-1 position of sn-glycerol 3-phosphate to form 1-acyl-sn-glycerol 3-phosphate (lysophosphatidic acid or LPA). Third, the enzyme 1-acyl-sn-glycerol-3-phosphate acyltransferase converts LPA into phosphatidic acid (PA or 1,2-diacyl-sn-glycerol 3-phosphate) by esterifying an acyl-group to the sn-2 position of the glycerol backbone. PA is then transferred to the inner mitochondrial membrane to continue cardiolipin synthesis. Fourth, magnesium-dependent phosphatidate cytidylyltransferase catalyzes the conversion of PA into CDP-diacylglycerol. Fifth, CDP-diacylglycerol--glycerol-3-phosphate 3-phosphatidyltransferase synthesizes phosphatidylglycerophosphate (PGP). Sixth, phosphatidylglycerophosphatase and protein-tyrosine phosphatase dephosphorylates PGP to form phosphatidylglycerol (PG). Last, cardiolipin synthase catalyzes the synthesis of cardiolipin by transferring a phosphatidyl group from a second CDP-diacylglycerol to PG. It requires a divalent metal cation cofactor.

## Reactions among these elements
1. Dihydroxyacetone phosphate + NADH => Glycerol 3-phosphate + NAD; catalyst: Glycerol-3-phosphate dehydrogenase [NAD(+)], cytoplasmic (GPD1)
2. Isopentadecanoyl-CoA + Glycerol 3-phosphate => Coenzyme A + LysoPA(i-15:0/0:0); catalyst: Glycerol-3-phosphate acyltransferase

## Proteins
Glycerol-3-phosphate dehydrogenase [NAD(+)], cytoplasmic (GPD1, P21695); 1-Acyl-sn-glycerol-3-phosphate acyltransferase epsilon (AGPAT5, Q9NUQ2); Phosphatidate cytidylyltransferase 2 (CDS2, O95674); CDP-diacylglycerol--glycerol-3-phosphate 3-phosphatidyltransferase, mitochondrial (PGS1, Q32NB8); Phosphatidylglycerophosphatase and protein-tyrosine phosphatase 1 (PTPMT1, Q8WUK0); Cardiolipin synthase (CRLS1, Q9UJA2); Glycerol-3-phosphate acyltransferase

## Genes in the diagram
GPAM

## Metabolites
Coenzyme A; Cytidine monophosphate; Cytidine triphosphate; Dihydroxyacetone phosphate; Glycerol 3-phosphate; Hydrogen Ion; Isopentadecanoyl-CoA; LysoPA(i-15:0/0:0); NAD; NADH; PG(16:0/16:0); Phosphate; Pyrophosphate; Water

## References
PMID 16678169, PMID 21173190, PMID 22409430, PMID 18238778, PMID 24549054, PMID 7772607, PMID 14702039, PMID 17974005